Bacterial invasion of epithelial cells - Staphylococcus aureus subsp. aureus USA300_FPR3757 (CA-MRSA)
KEGG pathway saa05100
Organism: Staphylococcus aureus subsp. aureus USA300_FPR3757 (CA-MRSA) (Prokaryotes > Bacteria > Bacilli > Staphylococcus)
Derived from the reference map by orthology, which does not show that the pathway is active here.
Class: Human Diseases > Infectious disease: bacterial

[Genes]
  fnbA (SAUSA300_2441): fibronectin binding protein A [K13732]
  fnbB (SAUSA300_2440): fibronectin binding protein B [K13733]
